A KEGG organism pathway
Organism: Malus sylvestris (European crab apple) (Eukaryotes > Plants > Eudicots > Rose family) (part 13 of 13)
Derived from the reference map by orthology, which does not show that the pathway is active here.

[Further reactions]
- Selenohomocysteine <=> L-Selenomethionine. Selenohomocysteine + 5-Methyltetrahydropteroyltri-L-glutamate <=> L-Selenomethionine + Tetrahydropteroyltri-L-glutamate (R09365, EC 2.1.1.14). Catalysed by 5-methyltetrahydropteroyltriglutamate--homocysteine methyltransferase: 126591567, ATMS1, 126600067.
- L-Selenomethionine <=> Methaneselenol. L-Selenomethionine + H2O <=> Methaneselenol + Ammonia + 2-Oxobutanoate (R04770, EC 4.4.1.11). Catalysed by methionine-gamma-lyase: 126584530, 126599972, 126625134.
- L-Selenomethionine <=> Se-Methylselenomethionine. S-Adenosyl-L-methionine + L-Selenomethionine <=> S-Adenosyl-L-homocysteine + Se-Methylselenomethionine (R04772, EC 2.1.1.12). Catalysed by methionine S-methyltransferase: 126630917.
- L-Selenomethionine <=> Selenomethionyl-tRNA(Met). ATP + L-Selenomethionine + tRNA(Met) <=> AMP + Diphosphate + Selenomethionyl-tRNA(Met) (R04773, EC 6.1.1.10). Catalysed by methionyl-tRNA synthetase: 126621408, 126623424.
- L-Selenocysteine <=> L-Selenocystathionine. O-Succinyl-L-homoserine + L-Selenocysteine <=> L-Selenocystathionine + Succinate (R04946, EC 2.5.1.48). Catalysed by cystathionine gamma-synthase: 126583738, 126612033.
- GA1 <=> GA2. GA1 + H2O <=> GA2 + D-Galactose (R05112, EC 3.2.1.23). Catalysed by beta-galactosidase: BGAL17.
- GA2 <=> Lactosylceramide. GA2 + H2O <=> Lactosylceramide + N-Acetyl-D-galactosamine (R03492, EC 3.2.1.52). Catalysed by hexosaminidase: HEXO2, 126622899, 126629483.
- Guanosine 3'-phosphate <=> Guanosine. Guanosine 3'-phosphate + H2O <=> Guanosine + Orthophosphate (R02148, EC 3.1.3.6). Catalysed by 5'/3'-nucleotidase: 126583145, 126597477, 126609388.
- trans-3-Chloroacrylic acid <=> trans-3-Chloroallyl aldehyde. trans-3-Chloroallyl aldehyde + H2O <=> trans-3-Chloroacrylic acid + 2 H+ (R05237, EC 1.2.1.3). Catalysed by aldehyde dehydrogenase (NAD+): 126585977, 126595990, 126600749, 126602230, 126602231, 126603976, 126604064, 126626217, 126632808.
- trans-3-Chloroallyl aldehyde <=> trans-3-Chloro-2-propene-1-ol. trans-3-Chloro-2-propene-1-ol + NAD+ <=> trans-3-Chloroallyl aldehyde + NADH + H+ (R05233, EC 1.1.1.1). Catalysed by alcohol dehydrogenase: LOC126625850, LOC126627178; S-(hydroxymethyl)glutathione dehydrogenase / alcohol dehydrogenase: 126585094, 126605984, 126621828, 126626175.
- cis-3-Chloroacrylic acid <=> cis-3-Chloroallyl aldehyde. cis-3-Chloroallyl aldehyde + H2O <=> cis-3-Chloroacrylic acid + 2 H+ (R05238, EC 1.2.1.3). Catalysed by aldehyde dehydrogenase (NAD+): 126585977, 126595990, 126600749, 126602230, 126602231, 126603976, 126604064, 126626217, 126632808.
- cis-3-Chloroallyl aldehyde <=> cis-3-Chloro-2-propene-1-ol. cis-3-Chloro-2-propene-1-ol + NAD+ <=> cis-3-Chloroallyl aldehyde + NADH + H+ (R05234, EC 1.1.1.1). Catalysed by alcohol dehydrogenase: LOC126625850, LOC126627178; S-(hydroxymethyl)glutathione dehydrogenase / alcohol dehydrogenase: 126585094, 126605984, 126621828, 126626175.
- Chloroacetic acid <=> Chloroacetaldehyde. Chloroacetaldehyde + NAD+ + H2O <=> Chloroacetic acid + NADH + H+ (R05286, EC 1.2.1.3). Catalysed by aldehyde dehydrogenase (NAD+): 126585977, 126595990, 126600749, 126602230, 126602231, 126603976, 126604064, 126626217, 126632808.
- 1-Phosphatidyl-1D-myo-inositol 3,5-bisphosphate <=> 1-Phosphatidyl-1D-myo-inositol 3-phosphate. ATP + 1-Phosphatidyl-1D-myo-inositol 3-phosphate <=> ADP + 1-Phosphatidyl-1D-myo-inositol 3,5-bisphosphate (R05802, EC 2.7.1.150). Catalysed by 1-phosphatidylinositol-3-phosphate 5-kinase: 126582202, 126608179, 126610893.
- L-Allothreonine <=> Glycine. L-Allothreonine <=> Glycine + Acetaldehyde (R06171, EC 4.1.2.48). Catalysed by threonine aldolase: 126592559.
- Kaempferol <=> Quercetin. Kaempferol + [Reduced NADPH---hemoprotein reductase] + Oxygen <=> Quercetin + [Oxidized NADPH---hemoprotein reductase] + H2O (R06538, EC 1.14.14.82). Catalysed by flavonoid 3'-monooxygenase: LOC126599791, LOC126625207.
- Leucocyanidin <=> Taxifolin. Leucocyanidin + NADP+ <=> Taxifolin + NADPH + H+ (R03636, EC 1.1.1.219). Catalysed by bifunctional dihydroflavonol 4-reductase/flavanone 4-reductase: LOC126604732, LOC126631239.
- 1-(1-Alkenyl)-sn-glycero-3-phosphoethanolamine <=> O-1-Alk-1-enyl-2-acyl-sn-glycero-3-phosphoethanolamine. O-1-Alk-1-enyl-2-acyl-sn-glycero-3-phosphoethanolamine + H2O <=> 1-(1-Alkenyl)-sn-glycero-3-phosphoethanolamine + Carboxylate (R07379, EC 3.1.1.4). Catalysed by secretory phospholipase A2: LOC126597403, LOC126606347; TAG lipase / steryl ester hydrolase / phospholipase A2 / LPA acyltransferase: SDP1, 126598443.
- Teasterone <=> Cathasterone. Cathasterone + Oxygen + Reduced acceptor <=> Teasterone + H2O + Acceptor (R07431, EC 1.14.-.-). Catalysed by 3-epi-6-deoxocathasterone 23-monooxygenase: CYP90D1.
- Typhasterol <=> Castasterone. Typhasterol + NADPH + H+ + Oxygen <=> Castasterone + NADP+ + H2O (R07470, EC 1.14.-.-). Catalysed by typhasterol/6-deoxotyphasterol 2alpha-hydroxylase: 126609791.
- Abscisic acid glucose ester <=> Abscisate. Abscisate + UDP-glucose <=> Abscisic acid glucose ester + UDP (R07575, EC 2.4.1.263). Catalysed by abscisate beta-glucosyltransferase: 126624376.
- N-Acetyl-D-galactosamine <=> N-Acetyl-alpha-D-galactosamine 1-phosphate. N-Acetyl-D-galactosamine + ATP <=> N-Acetyl-alpha-D-galactosamine 1-phosphate + ADP (R08967, EC 2.7.1.157). Catalysed by N-acetylgalactosamine kinase: 126597293, 126608486.
- Chlorophyll b <=> Chlorophyllide b. Chlorophyllide b + Phytyl diphosphate <=> Chlorophyll b + Diphosphate (R09067, EC 2.5.1.62). Catalysed by chlorophyll/bacteriochlorophyll a synthase: 126591890, 126619596.
- Chlorophyll b <=> Chlorophyllide b. Chlorophyll b + H2O <=> Chlorophyllide b + Phytol (R09068, EC 3.1.1.14). Catalysed by chlorophyllase: 126590478, LOC126595922, LOC126616700.
- 7(1)-Hydroxychlorophyll a <=> Chlorophyll a. 7(1)-Hydroxychlorophyll a + 2 Reduced ferredoxin + 2 H+ <=> Chlorophyll a + 2 Oxidized ferredoxin + H2O (R09071, EC 1.17.7.2). Catalysed by 7-hydroxymethyl chlorophyll a reductase: HCAR (126596162).
- Links Long-chain acyl-CoA and CoA. Long-chain acyl-CoA + H2O <=> Long-chain fatty acid + CoA (R09450, EC 3.1.2.2). Catalysed by acyl-coenzyme A thioesterase 1/2/4: 126631706.
- Leukotriene C4 <=> Leukotriene D4. Leukotriene C4 + H2O <=> Leukotriene D4 + L-Glutamate (R09875, EC 3.4.19.14). Catalysed by gamma-glutamyltranspeptidase / glutathione hydrolase / leukotriene-C4 hydrolase: LOC126593995, LOC126596795, GGT4, 126621672.
- Linamarin <=> Acetone cyanohydrin. Linamarin + H2O <=> Acetone cyanohydrin + beta-D-Glucose (R10040, EC 3.2.1.21). Catalysed by beta-glucosidase: LOC126583184, LOC126583189, LOC126588793, LOC126588794, LOC126588795, LOC126588796, LOC126588797, LOC126588927, LOC126595006, LOC126595007, LOC126598722, LOC126601106, LOC126605631, LOC126605979, LOC126606403, LOC126614583, BGLU41, LOC126616547, LOC126617424, BGLU42, LOC126620605, LOC126620888, 126622909, LOC126627367; beta-glucosidase: 126582160, 126587216, 126589070, 126590797, 126590799, 126590800, 126600068, 126615080; beta-glucosidase: 126587993, 126589798, 126624806, 126625817.
- Very-long-chain (3R)-3-hydroxyacyl-CoA <=> Very-long-chain 3-oxoacyl-CoA. Very-long-chain (3R)-3-hydroxyacyl-CoA + NADP+ <=> Very-long-chain 3-oxoacyl-CoA + NADPH + H+ (R10826, EC 1.1.1.330). Catalysed by 17beta-estradiol 17-dehydrogenase / very-long-chain 3-oxoacyl-CoA reductase: 126597273.
- 1-Phosphatidyl-1D-myo-inositol 3,5-bisphosphate <=> 1-Phosphatidyl-1D-myo-inositol 5-phosphate. 1-Phosphatidyl-1D-myo-inositol 3,5-bisphosphate + H2O <=> 1-Phosphatidyl-1D-myo-inositol 5-phosphate + Orthophosphate (R10928, EC 3.1.3.95). Catalysed by myotubularin-related protein 1/2: 126628275.
- (S)-2-Aminobutanoate <=> 2-Oxobutanoate. (S)-2-Aminobutanoate + 2-Oxoglutarate <=> 2-Oxobutanoate + L-Glutamate (R10991, EC 2.6.1.42). Catalysed by branched-chain amino acid aminotransferase: 126603243, BCAT3, 126605429, 126623297, 126623739, 126631593.
- (S)-2-Aminobutanoate <=> 2-Oxobutanoate. L-Alanine + 2-Oxobutanoate <=> Pyruvate + (S)-2-Aminobutanoate (R10992, EC 2.6.1.44). Catalysed by alanine-glyoxylate transaminase / (R)-3-amino-2-methylpropionate-pyruvate transaminase: 126593163, AGT2, 126617658.
- (S)-2-Aminobutanoate <=> gamma-L-Glutamyl-L-2-aminobutyrate. ATP + L-Glutamate + (S)-2-Aminobutanoate <=> ADP + Orthophosphate + gamma-L-Glutamyl-L-2-aminobutyrate (R10993, EC 6.3.2.2). Catalysed by glutamate---cysteine ligase: LOC126599865, LOC126626487, LOC126630677.
- gamma-L-Glutamyl-L-2-aminobutyrate <=> Ophthalmate. ATP + gamma-L-Glutamyl-L-2-aminobutyrate + Glycine <=> ADP + Orthophosphate + Ophthalmate (R10994, EC 6.3.2.3). Catalysed by glutathione synthase: 126594171, GSH2.
- 1-Phosphatidyl-1D-myo-inositol 3,5-bisphosphate <=> 1-Phosphatidyl-1D-myo-inositol 3-phosphate. 1-Phosphatidyl-1D-myo-inositol 3,5-bisphosphate + H2O <=> 1-Phosphatidyl-1D-myo-inositol 3-phosphate + Orthophosphate (R12124, EC 3.1.3.-). Catalysed by phosphatidylinositol 3,5-bisphosphate 5-phosphatase: LOC126581871 (126581871), LOC126602247 (126602247), LOC126602503 (126602503), LOC126608008 (126608008), LOC126612187 (126612187), LOC126632700 (126632700).
- (R)-3-(3,4-Dihydroxyphenyl)lactate <=> 3-(3,4-Dihydroxyphenyl)pyruvate. (R)-3-(3,4-Dihydroxyphenyl)lactate + NADP+ <=> 3-(3,4-Dihydroxyphenyl)pyruvate + NADPH + H+ (R12252, EC 1.1.1.237). Catalysed by hydroxyphenylpyruvate reductase: 126610672.
- Polyprenol <=> Dolichol. Dolichol + NADP+ <=> Polyprenol + NADPH + H+ (R12299, EC 1.3.1.94). Catalysed by 3-oxo-5-alpha-steroid 4-dehydrogenase 3 / polyprenol reductase: 126584942, 126624671.
- Dolichol <=> Dolichyl phosphate. CTP + Dolichol <=> CDP + Dolichyl phosphate (R01018, EC 2.7.1.108). Catalysed by dolichol kinase: 126590134.
- Dolichal <=> ditrans,polycis-Polyprenal. Dolichal + NADP+ <=> ditrans,polycis-Polyprenal + NADPH + H+ (R13444, EC 1.3.1.94). Catalysed by 3-oxo-5-alpha-steroid 4-dehydrogenase 3 / polyprenol reductase: 126584942, 126624671.
- C22966 <=> C22967. C22966 + H2O <=> C22967 + Unsaturated fatty acid (R13395, EC 3.1.1.-). Catalysed by post-GPI attachment to proteins factor 3: LOC126593413, LOC126619139, LOC126629934.
- Daidzin <=> Daidzein. Daidzin + H2O <=> Daidzein + beta-D-Glucose (R13051, EC 3.2.1.21). Catalysed by beta-glucosidase: 126582160, 126587216, 126589070, 126590797, 126590799, 126590800, 126600068, 126615080; beta-glucosidase: 126587993, 126589798, 126624806, 126625817.
- Acyl-[acyl-carrier protein] + Malonyl-[acyl-carrier protein] <=> 3-Oxoacyl-[acyl-carrier protein] + CO2 + Acyl-carrier protein (R02768, EC 2.3.1.179). Catalysed by 3-oxoacyl-[acyl-carrier-protein] synthase II: LOC126581843, LOC126583257, LOC126585559, LOC126600575, LOC126601952, LOC126607628, LOC126623664, LOC126624998.

[Other genes on the map]
- cob (73938913): ubiquinol-cytochrome c reductase cytochrome b subunit [K00412]
- LOC126584465 (126584465): ubiquinol-cytochrome c reductase subunit 6 [K00416]
- LOC126601104 (126601104): ubiquinol-cytochrome c reductase subunit 6 [K00416]
- LOC126621219 (126621219): ubiquinol-cytochrome c reductase subunit 6 [K00416]
- LOC126631032 (126631032): ubiquinol-cytochrome c reductase subunit 6 [K00416]
- LOC126631500 (126631500): ubiquinol-cytochrome c reductase subunit 6 [K00416]
- LOC126593240 (126593240): ubiquinol-cytochrome c reductase subunit 9 [K00419]
- LOC126599708 (126599708): ubiquinol-cytochrome c reductase subunit 9 [K00419]
- LOC126605728 (126605728): ubiquinol-cytochrome c reductase subunit 9 [K00419]
- 126608074: ATP synthase subunit a, chloroplastic [K02108]
- atpI (71712402): ATP synthase CF0 subunit IV [K02108]
- PDE334 (126601727): ATP synthase subunit b', chloroplastic [K02109]
- 126602118: putative ATP synthase protein YMF19 [K02109]
- atpF (71712400): ATP synthase CF0 subunit I [K02109]
- atp8 (73938924): ATP synthase F0 subunit 8 [K02109]
- atpH (71712401): ATP synthase CF0 subunit III [K02110]
- LOC126608069 (126608069): ATP synthase subunit alpha, chloroplastic [K02111; EC 7.1.2.2, 7.2.2.1]
- atpA (71712399): ATP synthase CF1 alpha subunit [K02111; EC 7.1.2.2, 7.2.2.1]
- 126608070: LOW QUALITY PROTEIN: ATP synthase subunit beta, chloroplastic-like [K02112; EC 7.1.2.2, 7.2.2.1]
- atpB (71712435): ATP synthase CF1 beta subunit [K02112; EC 7.1.2.2, 7.2.2.1]
- 126587563: ATP synthase subunit delta, chloroplastic-like [K02113]
- 126624312: ATP synthase subunit delta, chloroplastic-like [K02113]
- 126633807: uncharacterized protein LOC126633807 [K02113]
- 126588602: ATP synthase epsilon chain, chloroplastic [K02114]
- atpE (71712434): ATP synthase CF1 epsilon subunit [K02114]
- ATPC1 (126586355): ATP synthase gamma chain, chloroplastic [K02115]
- 126588315: ATP synthase gamma chain, chloroplastic-like [K02115]
- 126623879: ATP synthase gamma chain, chloroplastic-like [K02115]
- 126627431: ATP synthase gamma chain, chloroplastic-like [K02115]
- LOC126633984 (126633984): F-type H+-transporting ATPase subunit a [K02126]
- atp6 (73938869): F-type H+-transporting ATPase subunit a [K02126]
- atp9 (73938907): F-type H+-transporting ATPase subunit c [K02128]
- atp1 (73938897): F-type H+-transporting ATPase subunit alpha [K02132]
- LOC126595888 (126595888): F-type H+-transporting ATPase subunit beta [K02133; EC 7.1.2.2]
- LOC126607577 (126607577): F-type H+-transporting ATPase subunit beta [K02133; EC 7.1.2.2]
- LOC126626683 (126626683): F-type H+-transporting ATPase subunit beta [K02133; EC 7.1.2.2]
- LOC126610134 (126610134): F-type H+-transporting ATPase subunit delta [K02134]
- LOC126626606 (126626606): F-type H+-transporting ATPase subunit delta [K02134]
- LOC126627845 (126627845): F-type H+-transporting ATPase subunit delta [K02134]
- LOC126583795 (126583795): F-type H+-transporting ATPase subunit epsilon [K02135]
- LOC126609556 (126609556): F-type H+-transporting ATPase subunit epsilon [K02135]
- LOC126599752 (126599752): F-type H+-transporting ATPase subunit gamma [K02136]
- LOC126626620 (126626620): F-type H+-transporting ATPase subunit gamma [K02136]
- 126610673: ATP synthase subunit O, mitochondrial-like [K02137]
- LOC126620085 (126620085): F-type H+-transporting ATPase subunit d [K02138]
- LOC126629966 (126629966): F-type H+-transporting ATPase subunit d [K02138]
- 126632793: uncharacterized protein LOC126632793 [K02140]
- LOC126626116 (126626116): V-type H+-transporting ATPase subunit H [K02144]
- LOC126628597 (126628597): V-type H+-transporting ATPase subunit H [K02144]
- LOC126585809 (126585809): V-type H+-transporting ATPase subunit B [K02147]
- LOC126621698 (126621698): V-type H+-transporting ATPase subunit B [K02147]
- 126611518: V-type proton ATPase subunit C [K02148]
- LOC126594348 (126594348): V-type H+-transporting ATPase subunit E [K02150]
- LOC126600203 (126600203): V-type H+-transporting ATPase subunit E [K02150]
- LOC126620068 (126620068): V-type H+-transporting ATPase subunit E [K02150]
- LOC126626040 (126626040): V-type H+-transporting ATPase subunit E [K02150]
- 126618761: V-type proton ATPase subunit G 1-like isoform X1 [K02152]
- LOC126585802 (126585802): V-type H+-transporting ATPase subunit e [K02153]
- LOC126591455 (126591455): V-type H+-transporting ATPase subunit e [K02153]
- LOC126614465 (126614465): V-type H+-transporting ATPase subunit e [K02153]
- LOC126623990 (126623990): V-type H+-transporting ATPase subunit e [K02153]
- VHA-A2 (126584155): V-type H+-transporting ATPase subunit a [K02154]
- LOC126589612 (126589612): V-type H+-transporting ATPase subunit a [K02154]
- LOC126615070 (126615070): V-type H+-transporting ATPase subunit a [K02154]
- LOC126624739 (126624739): V-type H+-transporting ATPase subunit a [K02154]
- LOC126633207 (126633207): V-type H+-transporting ATPase subunit a [K02154]
- 126588728: V-type proton ATPase subunit c1-like [K02155]
- 126603439: V-type proton ATPase 16 kDa proteolipid subunit-like [K02155]
- cox1 (73938914): cytochrome c oxidase subunit 1 [K02256; EC 7.1.1.9]
- 126590274: cytochrome c oxidase assembly protein COX11, mitochondrial-like [K02258]
- 126628986: cytochrome c oxidase assembly protein COX11, mitochondrial-like isoform X1 [K02258]
- 126589784: cytochrome c oxidase assembly protein subunit 17 [K02260]
- 126634178: cytochrome c oxidase subunit 2 [K02261]
- cox2 (73938921): cytochrome c oxidase subunit 2 [K02261]
- cox3 (73938925): cytochrome c oxidase subunit 3 [K02262]
- 126605527: cytochrome c oxidase subunit 6b-1-like isoform X1 [K02267]
- 126606667: putative cytochrome c oxidase subunit 6b-like [K02267]
- 126633219: cytochrome c oxidase subunit 6b-1-like [K02267]
- LOC126608073 (126608073): cytochrome f [K02634]
- petA (71712441): cytochrome f [K02634]
- petB (71712460): cytochrome b6 [K02635]
- petD (71712461): cytochrome b6/f complex subunit IV [K02637]
- 126604153: plastocyanin [K02638]
- 126632462: plastocyanin-like [K02638]
- 126591381: ferredoxin, root R-B1-like [K02639]
- FDC1 (126597503): ferredoxin C 1, chloroplastic [K02639]
- 126602016: ferredoxin-like [K02639]
- 126608200: ferredoxin C 2, chloroplastic-like [K02639]
- 126615154: ferredoxin, root R-B1-like [K02639]
- 126632663: ferredoxin, leaf L-A-like [K02639]
- petG (71712446): cytochrome b6/f complex subunit V [K02640]
- 126587702: ferredoxin--NADP reductase, root isozyme, chloroplastic-like [K02641; EC 1.18.1.2]
- 126604941: ferredoxin--NADP reductase, leaf isozyme, chloroplastic [K02641; EC 1.18.1.2]
- 126605108: ferredoxin--NADP reductase, leaf isozyme, chloroplastic-like [K02641; EC 1.18.1.2]
- 126624754: ferredoxin--NADP reductase, root isozyme, chloroplastic [K02641; EC 1.18.1.2]
- LOC126596575 (126596575): photosystem I reaction center subunit II, chloroplastic-like [K02692]
- LOC126607013 (126607013): photosystem I reaction center subunit II, chloroplastic-like [K02692]
- PSAE-2 (126587521): photosystem I reaction center subunit IV B, chloroplastic [K02693]
- 126622744: photosystem I reaction center subunit IV B, chloroplastic-like [K02693]
- 126587967: photosystem I reaction center subunit III, chloroplastic-like [K02694]
- 126622062: photosystem I reaction center subunit III, chloroplastic-like [K02694]
- 126583304: photosystem I reaction center subunit VI-2, chloroplastic [K02695]
- 126610465: photosystem I reaction center subunit VI-2, chloroplastic-like [K02695]
- psaI (71712438): photosystem I subunit VIII [K02696]
- psaJ (71712449): photosystem I subunit IX [K02697]
- 126585873: photosystem I reaction center subunit psaK, chloroplastic isoform X1 [K02698]
- 126624008: photosystem I reaction center subunit psaK, chloroplastic-like [K02698]
- 126593596: photosystem I reaction center subunit XI, chloroplastic-like [K02699]
- 126619832: photosystem I reaction center subunit XI, chloroplastic-like [K02699]
- 126603973: photosystem I reaction center subunit N, chloroplastic-like [K02701]
- 126617926: photosystem I reaction center subunit N, chloroplastic-like [K02701]
- 126606423: photosystem II CP47 reaction center protein [K02704]
- psbB (71712456): photosystem II CP47 chlorophyll apoprotein [K02704]
- 126608291: LOW QUALITY PROTEIN: photosystem II CP43 reaction center protein-like [K02705]
- psbC (71712415): photosystem II CP43 chlorophyll apoprotein [K02705]
- psbE (71712444): photosystem II cytochrome b559 alpha subunit [K02707]
- psbF (71712443): photosystem II cytochrome b559 beta subunit [K02708]
- psbH (71712459): photosystem II phosphoprotein [K02709]
- psbI (71712395): photosystem II protein I [K02710]
- psbJ (71712442): photosystem II protein J [K02711]
- psbK (71712394): photosystem II protein K [K02712]
- psbM (71712409): photosystem II protein M [K02714]
- 126589615: oxygen-evolving enhancer protein 1, chloroplastic-like [K02716]
- 126603961: oxygen-evolving enhancer protein 1, chloroplastic [K02716]
- 126611135: oxygen-evolving enhancer protein 2, chloroplastic-like [K02717]
- 126619123: psbP-like protein 1, chloroplastic [K02717]
- 126629609: psbP-like protein 1, chloroplastic isoform X1 [K02717]
- 126634655: oxygen-evolving enhancer protein 2, chloroplastic-like [K02717]
- psbT (71712457): photosystem II protein T [K02718]
- 126585893: photosystem II reaction center W protein, chloroplastic-like [K02721]
- 126623451: photosystem II reaction center W protein, chloroplastic-like [K02721]
- 126596244: photosystem II core complex proteins psbY, chloroplastic-like [K02723]
- 126607706: photosystem II core complex proteins psbY, chloroplastic-like [K02723]
- psbZ (71712417): photosystem II protein Z [K02724]
- 126586916: photosystem II 10 kDa polypeptide, chloroplastic-like [K03541]
- 126623826: photosystem II 10 kDa polypeptide, chloroplastic-like [K03541]
- NPQ4 (126604608): photosystem II 22 kDa protein, chloroplastic-like [K03542]
- 126632904: photosystem II 22 kDa protein, chloroplastic-like [K03542]
- LOC126605769 (126605769): V-type H+-transporting ATPase 21kDa proteolipid subunit [K03661]
- LOC126632079 (126632079): V-type H+-transporting ATPase 21kDa proteolipid subunit [K03661]
- petN (71712408): cytochrome b6/f complex subunit VIII [K03689]
- 126601267: NADH dehydrogenase [ubiquinone] iron-sulfur protein 4, mitochondrial-like [K03937]
- 126625934: NADH dehydrogenase (ubiquinone) Fe-S protein 6 [K03939]
- 126593828: NADH dehydrogenase (ubiquinone) 1 alpha subcomplex subunit 1 [K03945]
- 126616858: probable NADH dehydrogenase [ubiquinone] 1 alpha subcomplex subunit 5, mitochondrial [K03949]
- LOC126585598 (126585598): NADH dehydrogenase (ubiquinone) 1 alpha subcomplex subunit 8 [K03952]
- LOC126596380 (126596380): NADH dehydrogenase (ubiquinone) 1 alpha subcomplex subunit 8 [K03952]
- LOC126606905 (126606905): NADH dehydrogenase (ubiquinone) 1 alpha subcomplex subunit 8 [K03952]
- LOC126621809 (126621809): NADH dehydrogenase (ubiquinone) 1 alpha subcomplex subunit 8 [K03952]
- 126585696: NADH dehydrogenase [ubiquinone] 1 alpha subcomplex subunit 9, mitochondrial-like [K03953]
- 126592084: acyl carrier protein 2, mitochondrial-like [K03955]
- 126627855: acyl carrier protein 1, mitochondrial-like [K03955]
- 126584956: NADH dehydrogenase [ubiquinone] 1 beta subcomplex subunit 9-like [K03965]
- 126624683: NADH dehydrogenase [ubiquinone] 1 beta subcomplex subunit 9-like [K03965]
- LOC126619432 (126619432): GPI-anchor transamidase subunit K [K05290]
- 126587100: GPI-anchor transamidase subunit S [K05291]
- 126632322: cytochrome c isoform X1 [K08738]
- 126585193: oxygen-evolving enhancer protein 3, chloroplastic-like [K08901]
- 126588813: photosynthetic NDH subunit of lumenal location 3, chloroplastic-like [K08901]
- 126595072: photosynthetic NDH subunit of lumenal location 2, chloroplastic-like [K08901]
- 126596885: photosynthetic NDH subunit of lumenal location 3, chloroplastic-like [K08901]
- 126607287: photosynthetic NDH subunit of lumenal location 2, chloroplastic-like isoform X1 [K08901]
- 126608421: photosynthetic NDH subunit of lumenal location 3, chloroplastic-like [K08901]
- 126615925: photosynthetic NDH subunit of lumenal location 3, chloroplastic-like [K08901]
- 126623213: oxygen-evolving enhancer protein 3-2, chloroplastic-like [K08901]
- 126610085: photosystem II repair protein PSB27-H1, chloroplastic-like [K08902]
- 126633696: photosystem II repair protein PSB27-H1, chloroplastic-like [K08902]
- 126587632: photosystem II reaction center PSB28 protein, chloroplastic-like [K08903]
- 126624120: photosystem II reaction center PSB28 protein, chloroplastic-like [K08903]
- 126591286: photosystem I reaction center subunit V, chloroplastic-like [K08905]
- 126616635: photosystem I reaction center subunit V, chloroplastic-like [K08905]
- 126620656: cytochrome c6, chloroplastic-like isoform X1 [K08906]
- LHCA5 (126603191): light-harvesting complex I chlorophyll a/b binding protein 5 [K08911]
- 126582023: chlorophyll a-b binding protein of LHCII type 1-like [K08912]
- 126621925: chlorophyll a-b binding protein of LHCII type 1-like [K08912]
- 126623871: chlorophyll a-b binding protein of LHCII type 1-like [K08912]
- 126582192: chlorophyll a-b binding protein 151, chloroplastic [K08913]
- 126610420: chlorophyll a-b binding protein 151, chloroplastic-like [K08913]
- 126622189: chlorophyll a-b binding protein CP26, chloroplastic-like [K08916]
- 126631942: chlorophyll a-b binding protein CP24 10A, chloroplastic-like [K08917]
- 126628238: probable NADH dehydrogenase [ubiquinone] 1 alpha subcomplex subunit 12 [K11352]
- LOC126596621 (126596621): NADH dehydrogenase (ubiquinone) 1 alpha subcomplex subunit 13 [K11353]
- LOC126606978 (126606978): NADH dehydrogenase (ubiquinone) 1 alpha subcomplex subunit 13 [K11353]
- 126626355: light-harvesting complex II chlorophyll a/b binding protein 7 [K14172]
- 126591241: photosystem I subunit O-like [K14332]
- 126614182: photosystem I subunit O-like isoform X1 [K14332]
- LOC126583018 (126583018): isoprenylcysteine alpha-carbonyl methylesterase ICME-like [K15889; EC 3.1.1.-]
- LOC126594881 (126594881): probable isoprenylcysteine alpha-carbonyl methylesterase ICMEL1 [K15889; EC 3.1.1.-]
- ICME-LIKE1 (126607495): probable isoprenylcysteine alpha-carbonyl methylesterase ICMEL1 isoform X1 [K15889; EC 3.1.1.-]
- LOC126611318 (126611318): probable isoprenylcysteine alpha-carbonyl methylesterase ICMEL2 [K15889; EC 3.1.1.-]
- LOC126601678 (126601678): membrane-bound O-acyltransferase GUP1_2 [K25162]
- LOC126632857 (126632857): membrane-bound O-acyltransferase GUP1_2 [K25162]

The pathway described above: Metabolic pathways - Malus sylvestris (European crab apple)
KEGG pathway msyl01100

[Modules complete in this genome]
- Lysine biosynthesis, DAP aminotransferase pathway, aspartate => lysine (M00527)
- Tocopherol/tocotorienol biosynthesis, homogentisate + phytyl/geranylgeranyl-PP => tocopherol/tocotorienol (M00112)
- Jasmonic acid biosynthesis (M00113)
- Valine/isoleucine biosynthesis, pyruvate => valine / 2-oxobutanoate => isoleucine (M00019)
- Serine biosynthesis, glycerate-3P => serine (M00020)
- Cysteine biosynthesis, serine => cysteine (M00021)
- Shikimate pathway, phosphoenolpyruvate + erythrose-4P => chorismate (M00022)
- Tryptophan biosynthesis, chorismate => tryptophan (M00023)
- GABA (gamma-Aminobutyrate) shunt (M00027)
- Riboflavin biosynthesis, plants and bacteria, GTP => riboflavin/FMN/FAD (M00125)
- Ethylene biosynthesis, methionine => ethylene (M00368)
- C10-C20 isoprenoid biosynthesis, bacteria (M00364)
- C10-C20 isoprenoid biosynthesis, plants (M00366)
- Histidine biosynthesis, PRPP => histidine (M00026)
- Ornithine biosynthesis, glutamate => ornithine (M00028)
- Pyrimidine degradation, uracil => beta-alanine, thymine => 3-aminoisobutanoate (M00046)
- De novo purine biosynthesis, PRPP + glutamine => IMP (M00048)
- Adenine ribonucleotide biosynthesis, IMP => ADP,ATP (M00049)
- Guanine ribonucleotide biosynthesis, IMP => GDP,GTP (M00050)
- Pyrimidine ribonucleotide biosynthesis, UMP => UDP/UTP,CDP/CTP (M00052)
- Inositol phosphate metabolism, Ins(1,3,4)P3 => phytate (M00132)
- Polyamine biosynthesis, arginine => ornithine => putrescine (M00134)
- Deoxyribonucleotide biosynthesis, ADP/GDP/CDP/UDP => dATP/dGTP/dCTP/dUTP (M00053)
- Methionine salvage pathway (M00034)
- Leucine degradation, leucine => acetoacetate + acetyl-CoA (M00036)
- Tyrosine biosynthesis, chorismate => arogenate => tyrosine (M00040)
- beta-Oxidation, acyl-CoA synthesis (M00086)
- Flavanone biosynthesis, phenylalanine => naringenin (M00137)
- Flavonoid biosynthesis, naringenin => pelargonidin (M00138)
- NADH:ubiquinone oxidoreductase, mitochondria (M00142)
- N-glycan precursor biosynthesis (M00055)
- Monolignol biosynthesis, phenylalanine/tyrosine => monolignol (M00039)
- Tyrosine degradation, tyrosine => homogentisate (M00044)
- NADH dehydrogenase (ubiquinone) Fe-S protein/flavoprotein complex, mitochondria (M00143)
- NAD(P)H:quinone oxidoreductase, chloroplasts and cyanobacteria (M00145)
- Succinate dehydrogenase (ubiquinone) (M00148)
- Citrate cycle, first carbon oxidation, oxaloacetate => 2-oxoglutarate (M00010)
- Citrate cycle, second carbon oxidation, 2-oxoglutarate => oxaloacetate (M00011)
- Glyoxylate cycle (M00012)
- Glycolysis, core module involving three-carbon compounds (M00002)
- Gluconeogenesis, oxaloacetate => fructose-6P (M00003)
- PRPP biosynthesis, ribose-5P => PRPP (M00005)
- Pentose phosphate pathway, oxidative phase, glucose-6P => ribulose-5P (M00006)
- Glycolysis (Embden-Meyerhof pathway), glucose => pyruvate (M00001)
- Abscisic acid biosynthesis, plants, 9'-cis-neoxanthin/9-cis-violaxanthin => abscisic acid (M00372)
- Ascorbate biosynthesis, plants, fructose-6P => ascorbate (M00114)
- Glutathione biosynthesis, glutamate => glutathione (M00118)
- Pentose phosphate pathway, non-oxidative phase, fructose-6P => ribose-5P (M00007)
- Citrate cycle (TCA cycle, Krebs cycle) (M00009)
- Threonine biosynthesis, aspartate => homoserine => threonine (M00018)
- Coenzyme A biosynthesis, pantothenate => CoA (M00120)
- Heme biosynthesis, plants and bacteria, glutamate => heme (M00121)
- Biotin biosynthesis, pimeloyl-ACP/CoA => biotin (M00123)
- C5 isoprenoid biosynthesis, mevalonate pathway (M00095)
- C5 isoprenoid biosynthesis, non-mevalonate pathway (M00096)
- Lycopene biosynthesis, geranylgeranyl-PP => lycopene (M00097)
- Acylglycerol degradation (M00098)
- Sphingosine biosynthesis (M00099)
- Sphingosine degradation (M00100)
- C4-dicarboxylic acid cycle, phosphoenolpyruvate carboxykinase type (M00170)
- C4-dicarboxylic acid cycle, NAD - malic enzyme type (M00171)
- C4-dicarboxylic acid cycle, NADP - malic enzyme type (M00172)
- Cytochrome bc1 complex respiratory unit (M00151)
- UDP-Glc biosynthesis, Glc => UDP-Glc (M00549)
- Betaine biosynthesis, choline => betaine (M00555)
- Assimilatory nitrate reduction, nitrate => ammonia (M00531)
- N-glycosylation by oligosaccharyltransferase (M00072)
- N-glycan precursor trimming (M00073)
- Isoleucine biosynthesis, threonine => 2-oxobutanoate => isoleucine (M00570)
- F-type ATPase, prokaryotes and chloroplasts (M00157)
- Leucine biosynthesis, 2-oxoisovalerate => 2-oxoisocaproate (M00432)
- Pectin degradation (M00081)
- Fatty acid biosynthesis, elongation (M00083)
- Photosystem II (M00161)
- CAM (Crassulacean acid metabolism), dark (M00168)
- Pyruvate oxidation, pyruvate => acetyl-CoA (M00307)
- beta-Oxidation (M00087)
- Triacylglycerol biosynthesis (M00089)
- Phosphatidylethanolamine (PE) biosynthesis, ethanolamine => PE (M00092)
- Ceramide biosynthesis (M00094)
- Photosystem I (M00163)
- CAM (Crassulacean acid metabolism), light (M00169)
- Glycogen biosynthesis, glucose-1P => glycogen/starch (M00854)
- Lipoic acid biosynthesis, plants and bacteria, octanoyl-ACP => dihydrolipoyl-E2/H (M00881)
- Lipoic acid biosynthesis, eukaryotes, octanoyl-ACP => dihydrolipoyl-H (M00882)
- Molybdenum cofactor biosynthesis, GTP => molybdenum cofactor (M00880)
- UDP-GlcNAc biosynthesis, eukaryotes, Fru-6P => UDP-GlcNAc (M00892)
- Pyrimidine deoxyribonucleotide biosynthesis, UDP => dTTP (M00938)
- Gibberellin A12 biosynthesis, plants, GAPP => GA12 (M00927)
- Flavanone biosynthesis, p-coumaroyl-CoA => liquiritigenin (M00940)
- Proline metabolism (M00972)
- Phytosterol biosynthesis, squalene 2,3-epoxide => campesterol/sitosterol (M00917)
- Phylloquinone biosynthesis, chorismate (+ phytyl-PP) => phylloquinol (M00932)
- Plastoquinone biosynthesis, homogentisate + solanesyl-PP => plastoquinol (M00933)
- Pyridoxal phosphate biosynthesis, R5P + glyceraldehyde-3P + glutamine => pyridoxal-P (M00916)
- Thiamine salvage pathway, HMP/HET => TMP (M00899)
- Gibberellin A4/A1 biosynthesis, plants, GA12/GA53 => GA4/GA1 (M00928)
- UDP-L-Ara biosynthesis, L-Ala => UDP-L-Ala (M00998)
- GDP-L-Fuc biosynthesis, GDP-Man => GDP-L-Fuc (M01016)
- UDP-Xyl/L-Ara biosynthesis, UDP-Glc => UDP-Xyl => UDP-L-Ala (M00997)
- Lutein biosynthesis, plants, lycopene => lutein (M01040)
- UDP-GlcA/GalA biosynthesis, UDP-Glc => UDP-GlcA => UDP-GalA (M00999)
- UDP-L-Rha biosynthesis, UDP-Glc => UDP-L-Rha (M01021)
- UDP-GlcA biosynthesis, myo-inositol => GlcA => UDP-GlcA (M00994)
- Xanthophyll cycle (M01046)
- UDP-GlcNAc biosynthesis, GlcNAc => UDP-GlcNAc (M01003)
- GDP-Man biosynthesis, Man => GDP-Man (M01015)
- Assimilatory sulfate reduction, plants, sulfate => H2S (M00987)
- Zeaxanthin biosynthesis, lycopene => beta-carotene => zeaxanthin (M01045)
- GDP-L-Fuc biosynthesis, L-Fuc => GDP-L-Fuc (M01001)
- GDP-Man biosynthesis, Fru-6P => GDP-Man (M01000)

[Related pathways]
- Glycolysis / Gluconeogenesis; Citrate cycle (TCA cycle); Pentose phosphate pathway; Pentose and glucuronate interconversions; Fructose and mannose metabolism; Galactose metabolism; Ascorbate and aldarate metabolism; Fatty acid biosynthesis; Fatty acid elongation; Fatty acid degradation; Cutin, suberine and wax biosynthesis; Steroid biosynthesis; Ubiquinone and other terpenoid-quinone biosynthesis; Oxidative phosphorylation; Photosynthesis; Photosynthesis - antenna proteins; Arginine biosynthesis; Purine metabolism; Caffeine metabolism; Pyrimidine metabolism; Alanine, aspartate and glutamate metabolism; Glycine, serine and threonine metabolism; Monobactam biosynthesis; Cysteine and methionine metabolism; Valine, leucine and isoleucine degradation; Valine, leucine and isoleucine biosynthesis; Lysine biosynthesis; Lysine degradation; Arginine and proline metabolism; Histidine metabolism; Tyrosine metabolism; Phenylalanine metabolism; Tryptophan metabolism; Phenylalanine, tyrosine and tryptophan biosynthesis; beta-Alanine metabolism; Taurine and hypotaurine metabolism; Phosphonate and phosphinate metabolism; Selenocompound metabolism; Cyanoamino acid metabolism; D-Amino acid metabolism; Glutathione metabolism; Starch and sucrose metabolism; N-Glycan biosynthesis; Other glycan degradation; Various types of N-glycan biosynthesis; Other types of O-glycan biosynthesis; Amino sugar and nucleotide sugar metabolism; Glycosaminoglycan degradation; Exopolysaccharide biosynthesis; Glycerolipid metabolism; Inositol phosphate metabolism; Glycosylphosphatidylinositol (GPI)-anchor biosynthesis; Glycerophospholipid metabolism; Ether lipid metabolism; Arachidonic acid metabolism; Linoleic acid metabolism; alpha-Linolenic acid metabolism; Sphingolipid metabolism; Glycosphingolipid biosynthesis - lacto and neolacto series; Glycosphingolipid biosynthesis - globo and isoglobo series; Glycosphingolipid biosynthesis - ganglio series; Pyruvate metabolism; Glyoxylate and dicarboxylate metabolism; Propanoate metabolism; Butanoate metabolism; C5-Branched dibasic acid metabolism; One carbon pool by folate; Carbon fixation in photosynthetic organisms; Thiamine metabolism; Riboflavin metabolism; Vitamin B6 metabolism; Nicotinate and nicotinamide metabolism; Pantothenate and CoA biosynthesis; Biotin metabolism; Lipoic acid metabolism; Folate biosynthesis; Porphyrin metabolism; Terpenoid backbone biosynthesis; Monoterpenoid biosynthesis; Diterpenoid biosynthesis; Brassinosteroid biosynthesis; Carotenoid biosynthesis; Zeatin biosynthesis; Sesquiterpenoid and triterpenoid biosynthesis; Nitrogen metabolism; Sulfur metabolism; Phenylpropanoid biosynthesis; Flavonoid biosynthesis; Anthocyanin biosynthesis; Isoflavonoid biosynthesis; Flavone and flavonol biosynthesis; Isoquinoline alkaloid biosynthesis; Tropane, piperidine and pyridine alkaloid biosynthesis; Betalain biosynthesis; Glucosinolate biosynthesis; Biosynthesis of various plant secondary metabolites; Biosynthesis of unsaturated fatty acids
